iHQW-TK_v2 (1) (AlCenme1/SM-GSMM-H.walsbyi): Cofactor and Prosthetic Group Biosynthesis
Organism: an organism or community that the file does not name
100 reactions and 58 genes.
The model file names no subsystems; reactions are grouped by the subsystem or pathway that their identifiers have in BiGG, VMH, KEGG or MetaCyc, so a group may be only a fragment of its pathway.

reaction | equation | compartment | EC | gene rule | PMID
ADCS: 4-amino-4-deoxychorismate synthase | Chorismate + L-Glutamine → 4-amino-4-deoxychorismate + L-Glutamate | cytosol | 2.6.1.85, 4.1.1.1 | pabA or trpG or (pabA and pabB) | -
ADCL: 4-aminobenzoate synthase | 4-amino-4-deoxychorismate → 4-Aminobenzoate + H+ + Pyruvate | cytosol | 4.1.3.38, 4.1.1.1 | - | -
DHPS2: Dihydropteroate synthase | 4-Aminobenzoate + 6-hydroxymethyl-dihydropterin pyrophosphate → Dihydropteroate + Diphosphate | cytosol | 2.5.1.15, 4.1.1.1 | folCP or folP | -
DHFS: Dihydrofolate synthase | ATP + Dihydropteroate + L-Glutamate → ADP + 7,8-Dihydrofolate + H+ + Phosphate | cytosol | 6.3.2.12, 4.1.1.1 | folCP | -
DHFR: Dihydrofolate reductase | 7,8-Dihydrofolate + H+ + NADPH ⇌ NADP+ + 5,6,7,8-Tetrahydrofolate | cytosol | 1.5.1.3, 1.1.1.1 | folA1 or folA2 or folCP | -
DXPS: 1-deoxy-D-xylulose 5-phosphate synthase | Glyceraldehyde 3-phosphate + H+ + Pyruvate → CO2 + 1-deoxy-D-xylulose 5-phosphate | cytosol | 2.2.1.7, 4.1.1.1 | - | -
DXPRIi: 1-deoxy-D-xylulose reductoisomerase | 1-deoxy-D-xylulose 5-phosphate + H+ + NADPH → 2-C-methyl-D-erythritol 4-phosphate + NADP+ | cytosol | 1.1.1.267, 5.3.1.1 | - | -
GLUTRS: Glutamyl-tRNA synthetase | ATP + L-Glutamate + TRNA (Glu) → AMP + L-Glutamyl-tRNA(Glu) + Diphosphate | cytosol | 6.1.1, 6.1.1.17, 6.1.1.24 | gltS | -
GLUTRR: Glutamyl-tRNA reductase | L-Glutamyl-tRNA(Glu) + H+ + NADPH → L-Glutamate 1-semialdehyde + NADP+ + TRNA (Glu) | cytosol | 1.2.1.70, 1.1.1.1 | hemA | -
G1SAT: Glutamate-1-semialdehyde aminotransferase | L-Glutamate 1-semialdehyde ⇌ 5-Amino-4-oxopentanoate | cytosol | 5.4.3.8, 2.1.1.1 | hemL | -
PPBNGS: Porphobilinogen synthase | 2 5-Amino-4-oxopentanoate → 2 H2O + H+ + Porphobilinogen | cytosol | 4.2.1.24, 4.1.1.1 | hemB | -
HMBS: Hydroxymethylbilane synthase | H2O + 4 Porphobilinogen → Hydroxymethylbilane + 4 Ammonium | cytosol | 2.5.1.61, 4.1.1.1 | hemC | -
UPP3S: Uroporphyrinogen-III synthase | Hydroxymethylbilane → H2O + Uroporphyrinogen III | cytosol | 4.2.1.75, 4.1.1.1 | hemD | -
UPP3MT: Uroporphyrinogen methyltransferase | 2 S-Adenosyl-L-methionine + Uroporphyrinogen III → 2 S-Adenosyl-L-homocysteine + Dihydrosirohydrochlorin + H+ | cytosol | 2.1.1.107, 2.1.1.1 | sirA and sirC | -
SHCHD2: Sirohydrochlorin dehydrogenase (NAD) | Dihydrosirohydrochlorin + NAD+ → H+ + NADH + Sirohydrochlorin | cytosol | 1.3.1.76, 1.1.1.1 | sirA and sirC | -
SHCHF: Sirohydrochlorin ferrochelatase | Fe2+ + Sirohydrochlorin → 3 H+ + Siroheme | cytosol | 4.99.1.4 | sirA and sirC | -
UPPDC1: Uroporphyrinogen decarboxylase (uroporphyrinogen III) | 4 H+ + Uroporphyrinogen III → 4 CO2 + Coproporphyrinogen III | cytosol | 4.1.1.37, 4.1.1.1 | - | -
CPPPGO: Coproporphyrinogen oxidase (O2 required) | Coproporphyrinogen III + 2 H+ + O2 → 2 CO2 + 2 H2O + Protoporphyrinogen IX | cytosol | 1.3.3.3, 1.1.3.1 | - | -
PPPGO: Protoporphyrinogen oxidase (aerobic) | 1.5 O2 + Protoporphyrinogen IX → 3 H2O + Protoporphyrin | cytosol | 1.3.3.4, 1.1.3.1 | unknown_gene | -
GSEALD | L-Glutamate 1-semialdehyde + H2O + NADP+ → L-Glutamate + 2 H+ + NADPH | cytosol | - | - | -
PYDXS: Pyridoxal 5-phosphate synthase | Glyceraldehyde 3-phosphate + L-Glutamine + D-Ribulose 5-phosphate ⇌ L-Glutamate + 3 H2O + H+ + Phosphate + Pyridoxal 5'-phosphate | cytosol | 4.3.3.6, 4.1.1.1 | pdxS or (pdxS and pdxT) | -
ALATA_D2: D-alanine transaminase | D-Alanine + Pyridoxal 5'-phosphate → Pyridoxamine 5'-phosphate + Pyruvate | cytosol | - | glyA | -
PYAM5PO: Pyridoxamine 5'-phosphate oxidase | H2O + O2 + Pyridoxamine 5'-phosphate → Hydrogen peroxide + Ammonium + Pyridoxal 5'-phosphate | cytosol | 1.4.3.5, 1.1.3.1 | - | -
ALATA_L2: Alanine transaminase | L-Alanine + Pyridoxal 5'-phosphate → Pyridoxamine 5'-phosphate + Pyruvate | cytosol | - | glyA | -
PYDXPP: Pyridoxal 5-phosphate phosphatase | H2O + Pyridoxal 5'-phosphate → Phosphate + Pyridoxal | cytosol | 3.1.3.74 | unknown_gene | -
AMMQT8_2: S-adenosylmethione:2-demethylmenaquinone methyltransferase | 2-Demethylmenaquinone 8 + S-Adenosyl-L-methionine → S-Adenosyl-L-homocysteine + H+ + Menaquinone 8 | cytosol | 2.1.1.1 | unknown_gene | -
ASP1DC: Aspartate 1-decarboxylase | L-Aspartate + H+ → Beta-Alanine + CO2 | cytosol | 4.1.1.11, 4.1.1.1 | panD | -
PANTS: Pantothenate synthase | Beta-Alanine + ATP + (R)-Pantoate → AMP + H+ + (R)-Pantothenate + Diphosphate | cytosol | 6.3.2.1, 4.1.1.1 | unknown_gene | -
PNTK: Pantothenate kinase | ATP + (R)-Pantothenate → D-4'-Phosphopantothenate + ADP + H+ | cytosol | 2.7.1.33, 2.7.1.1 | unknown_gene | -
PPNCL2: Phosphopantothenate-cysteine ligase | D-4'-Phosphopantothenate + CTP + L-Cysteine → N-((R)-4-Phosphopantothenoyl)-L-cysteine + CMP + H+ + Diphosphate | cytosol | 6.3.2.5 | coaBC | -
PPCDC: Phosphopantothenoylcysteine decarboxylase | N-((R)-4-Phosphopantothenoyl)-L-cysteine + H+ → CO2 + Pantetheine 4'-phosphate | cytosol | 4.1.1.36, 4.1.1.1 | coaBC | -
PTPATi: Pantetheine-phosphate adenylyltransferase | ATP + H+ + Pantetheine 4'-phosphate → Dephospho-CoA + Diphosphate | cytosol | 2.7.7.3, 2.1.1.1 | coaD | -
DPCOAK: Dephospho-CoA kinase | ATP + Dephospho-CoA → ADP + CoA + H+ | cytosol | 2.7.1.24, 2.7.1.1 | unknown_gene | -
ASPO3: L-aspartate oxidase | L-Aspartate + Ubiquinone-8 → H+ + Iminoaspartate + Ubiquinol-8 | cytosol | 1.1.3.1 | nadB | -
QULNS: Quinolinate synthase | Dihydroxyacetone phosphate + Iminoaspartate → 2 H2O + Phosphate + Quinolinate | cytosol | 2.5.1.72, 4.1.1.1 | nadA | -
NNDPR: Nicotinate-nucleotide diphosphorylase (carboxylating) | 2 H+ + 5-Phospho-alpha-D-ribose 1-diphosphate + Quinolinate → CO2 + Nicotinate D-ribonucleotide + Diphosphate | cytosol | 2.4.2.19 | nadC | -
ASPO5: L-aspartate oxidase | L-Aspartate + Fumarate → H+ + Iminoaspartate + Succinate | cytosol | 1.1.3.1 | nadB | -
ASPO6: L-aspartate oxidase | L-Aspartate + O2 → Hydrogen peroxide + H+ + Iminoaspartate | cytosol | 1.4.3.16, 1.1.3.1 | nadB | -
CDPMEK: 4-(cytidine 5'-diphospho)-2-C-methyl-D-erythritol kinase | 4-(cytidine 5'-diphospho)-2-C-methyl-D-erythritol + ATP → 2-phospho-4-(cytidine 5'-diphospho)-2-C-methyl-D-erythritol + ADP + H+ | cytosol | 2.7.1.148, 2.7.1.1 | - | -
MECDPS: 2-C-methyl-D-erythritol 2,4-cyclodiphosphate synthase | 2-phospho-4-(cytidine 5'-diphospho)-2-C-methyl-D-erythritol → 2-C-methyl-D-erythritol 2,4-cyclodiphosphate + CMP | cytosol | 4.6.1.12, 4.1.1.1 | - | -
MECDPDH2: 2C-methyl-D-erythritol 2,4 cyclodiphosphate dehydratase | 2-C-methyl-D-erythritol 2,4-cyclodiphosphate + NADH → 1-hydroxy-2-methyl-2-(E)-butenyl 4-diphosphate + H2O + NAD+ | cytosol | - | - | -
DMPPS: 1-hydroxy-2-methyl-2-(E)-butenyl 4-diphosphate reductase (dmpp) | 1-hydroxy-2-methyl-2-(E)-butenyl 4-diphosphate + H+ + NADH → Dimethylallyl diphosphate + H2O + NAD+ | cytosol | 1.17.1.2, 1.1.1.1 | tif2a | -
DMATT: Dimethylallyltranstransferase | Dimethylallyl diphosphate + Isopentenyl diphosphate → Geranyl diphosphate + Diphosphate | cytosol | 2.5.1.1, 2.1.1.1 | idsA1 or idsA2 | -
GRTT: Geranyltranstransferase | Geranyl diphosphate + Isopentenyl diphosphate → Farnesyl diphosphate + Diphosphate | cytosol | 2.5.1.10, 2.1.1.1 | idsA1 or idsA2 or uppS1 or uppS2 | -
HEMEOS: Heme O synthase | Farnesyl diphosphate + H2O + Protoheme → Heme O C49H56FeN4O5 + Diphosphate | cytosol | 2.5.1.-, 4.1.1.1 | ctaB | -
OCTDPS: Octaprenyl pyrophosphate synthase | Farnesyl diphosphate + 5 Isopentenyl diphosphate → All-trans-Octaprenyl diphosphate + 5 Diphosphate | cytosol | 2.5.1.90, 4.1.1.1 | - | -
DHNAOT4: 1,4-dihydroxy-2-naphthoate octaprenyltransferase | 1,4-Dihydroxy-2-naphthoate + H+ + All-trans-Octaprenyl diphosphate → 2-Demethylmenaquinol 8 + CO2 + Diphosphate | cytosol | 2.5.1.74, 2.1.1.1 | menA1 | -
AMMQLT8: S-adenosylmethione:2-demthylmenaquinole methyltransferase (menaquinone 8) | 2-Demethylmenaquinol 8 + S-Adenosyl-L-methionine → S-Adenosyl-L-homocysteine + H+ + Menaquinol 8 | cytosol | 2.1.1.163, 2.1.1.1 | unknown_gene | -
HBZOPT: Hydroxybenzoate octaprenyltransferase | 4-Hydroxybenzoate + All-trans-Octaprenyl diphosphate → 3-Octaprenyl-4-hydroxybenzoate + Diphosphate | cytosol | 2.5.1.39, 2.1.1.1 | - | -
OPHBDC: Octaprenyl-hydroxybenzoate decarboxylase | 3-Octaprenyl-4-hydroxybenzoate + H+ → 2-Octaprenylphenol + CO2 | cytosol | 4.1.1.98, 4.1.1.1 | - | -
OPHHX: 2-Octaprenylphenol hydroxylase | 2-Octaprenylphenol + 0.5 O2 → 2-Octaprenyl-6-hydroxyphenol | cytosol | - | unknown_gene | -
IPDDI: Isopentenyl-diphosphate D-isomerase | Isopentenyl diphosphate ⇌ Dimethylallyl diphosphate | cytosol | 5.3.3.2, 5.3.1.1 | idiA | -
IPDPS: 1-hydroxy-2-methyl-2-(E)-butenyl 4-diphosphate reductase (ipdp) | 1-hydroxy-2-methyl-2-(E)-butenyl 4-diphosphate + H+ + NADH → H2O + Isopentenyl diphosphate + NAD+ | cytosol | 1.17.1.2, 1.1.1.1 | tif2a | -
CHRPL: Chorismate pyruvate lyase | Chorismate → 4-Hydroxybenzoate + Pyruvate | cytosol | 4.1.3.40 | - | -
COB1NDAAT1: Cob I yrinate a c diamide adenosyltransferase 1 | ATP + Cob-I-yrinate-a-c-diamide + H+ ⇌ Adenosyl-cobyrinate-a-c-diamide + Inorganic triphosphate | cytosol | 2.1.1.1 | pduO | -
COB1NDAAT2: Cob I yrinate a c diamide adenosyltransferase 2 | ATP + Cob-I-yrinate-a-c-diamide + H2O → Adenosyl-cobyrinate-a-c-diamide + Phosphate + Diphosphate | cytosol | 2.1.1.1 | - | -
DB4PS: 3,4-Dihydroxy-2-butanone-4-phosphate synthase | D-Ribulose 5-phosphate → 3,4-dihydroxy-2-butanone 4-phosphate + Formate | cytosol | 4.1.99.12, 4.1.1.1 | ribB | -
RBFSa: Riboflavin synthase | 4-(1-D-Ribitylamino)-5-aminouracil + 3,4-dihydroxy-2-butanone 4-phosphate → 6,7-Dimethyl-8-(1-D-ribityl)lumazine + 2 H2O + Phosphate | cytosol | 2.5.1.78, 4.1.1.1 | ribE or ribH | -
RBFSb: Riboflavin synthase | 2 6,7-Dimethyl-8-(1-D-ribityl)lumazine → 4-(1-D-Ribitylamino)-5-aminouracil + Riboflavin C17H20N4O6 | cytosol | 2.5.1.9, 4.1.1.1 | ribE or ribH | -
AMPMS2: 4-amino-2-methyl-5-phosphomethylpyrimidine synthetase | 5-amino-1-(5-phospho-D-ribosyl)imidazole + H2O + NAD+ ⇌ 4-Amino-2-methyl-5-phosphomethylpyrimidine + 2 Formate + 3 H+ + NADH | cytosol | - | - | -
PMPK: Phosphomethylpyrimidine kinase | 4-Amino-2-methyl-5-phosphomethylpyrimidine + ATP → 2-Methyl-4-amino-5-hydroxymethylpyrimidine diphosphate + ADP | cytosol | 2.7.4.7, 2.7.1.1 | thiD or thiR | -
TMPPP: Thiamine-phosphate diphosphorylase | 2-Methyl-4-amino-5-hydroxymethylpyrimidine diphosphate + 4-Methyl-5-(2-phosphoethyl)-thiazole + H+ → Diphosphate + Thiamin monophosphate | cytosol | 2.5.1.3 | thiD or thiE | -
TMPK: Thiamine-phosphate kinase | ATP + Thiamin monophosphate → ADP + Thiamine diphosphate | cytosol | 2.7.4.16, 2.7.1.1 | thiL | -
OXGDC2: 2-oxoglutarate decarboxylase | 2-Oxoglutarate + H+ + Thiamine diphosphate → CO2 + Succinate semialdehyde-thiamin diphosphate anion | cytosol | 4.1.1.71, 4.1.1.1 | - | -
SHCHCS2: 2-succinyl-6-hydroxy-2,4-cyclohexadiene 1-carboxylate synthase | Isochorismate + Succinate semialdehyde-thiamin diphosphate anion → 2-Succinyl-6-hydroxy-2,4-cyclohexadiene-1-carboxylate + Pyruvate + Thiamine diphosphate | cytosol | 4.1.1.1 | - | -
SUCBZS: O-succinylbenzoate-CoA synthase | 2-Succinyl-6-hydroxy-2,4-cyclohexadiene-1-carboxylate → H2O + O-Succinylbenzoate | cytosol | 4.2.1.113, 4.1.1.1 | - | -
SUCBZL: O-succinylbenzoate-CoA ligase | ATP + CoA + O-Succinylbenzoate → AMP + Diphosphate + O-Succinylbenzoyl-CoA | cytosol | 6.2.1.26 | menE | -
NPHS: Naphthoate synthase | O-Succinylbenzoyl-CoA → CoA + 1,4-Dihydroxy-2-naphthoate | cytosol | 4.1.3.36, 4.1.1.1 | fadA or menB | -
DHMPTR: Dihydromonapterin reductase | Dihydromonapterin + H+ + NADPH → NADP+ + Tetrahydromonapterin | cytosol | 1.1.1.1 | - | -
FMNAT: FMN adenylyltransferase | ATP + FMN C17H19N4O9P + H+ → FAD + Diphosphate | cytosol | 2.7.7.2, 2.1.1.1 | unknown_gene | -
FMNRx2: FMN reductase | FMN C17H19N4O9P + H+ + NADPH → Reduced FMN + NADP+ | cytosol | 1.5.1.-, 1.1.1.1 | - | -
GTHOr: Glutathione oxidoreductase | Oxidized glutathione + H+ + NADPH ⇌ 2 Reduced glutathione + NADP+ | cytosol | 1.8.1.7, 1.1.1.1 | - | -
GTPCI: GTP cyclohydrolase I | GTP + H2O → 2-Amino-4-hydroxy-6-(erythro-1,2,3-trihydroxypropyl)dihydropteridine triphosphate + Formate + H+ | cytosol | 3.5.4.16, 3.1.1.1 | mptA | -
DNTPPA: Dihydroneopterin triphosphate pyrophosphatase | 2-Amino-4-hydroxy-6-(erythro-1,2,3-trihydroxypropyl)dihydropteridine triphosphate + H2O → Dihydroneopterin monophosphate + H+ + Diphosphate | cytosol | 3.6.1.67 | ashA or unknown_gene | -
DNMPPA: Dihydroneopterin monophosphate dephosphorylase | Dihydroneopterin monophosphate + H2O → Dihydroneopterin + Phosphate | cytosol | 3.6.1, 3.6.1.- | arsA2 or ashA or unknown_gene | -
DHNPA2r: Dihydroneopterin aldolase reversible | Dihydroneopterin ⇌ 6-hydroxymethyl dihydropterin + Glycolaldehyde | cytosol | 4.1.2.25 | - | -
GTPCII2: GTP cyclohydrolase II (25drapp) | GTP + 3 H2O → 2,5-Diamino-6-(ribosylamino)-4-(3H)-pyrimidinone 5'-phosphate + Formate + 2 H+ + Diphosphate | cytosol | 3.5.4.25, 3.1.1.1 | - | -
DHPPDA2: Diaminohydroxyphosphoribosylaminopryrimidine deaminase (25drapp) | 2,5-Diamino-6-(ribosylamino)-4-(3H)-pyrimidinone 5'-phosphate + H2O + H+ → 5-Amino-6-(5'-phosphoribosylamino)uracil + Ammonium | cytosol | 3.5.4.26 | - | -
APRAUR: 5-amino-6-(5-phosphoribosylamino)uracil reductase | 5-Amino-6-(5'-phosphoribosylamino)uracil + H+ + NADPH → 5-Amino-6-(5'-phosphoribitylamino)uracil + NADP+ | cytosol | 1.1.1.193, 1.1.1.1 | - | -
PMDPHT: Pyrimidine phosphatase | 5-Amino-6-(5'-phosphoribitylamino)uracil + H2O → 4-(1-D-Ribitylamino)-5-aminouracil + Phosphate | cytosol | 3.1.3.- | - | -
HETZK: Hydroxyethylthiazole kinase | 4-Methyl-5-(2-hydroxyethyl)-thiazole + ATP → 4-Methyl-5-(2-phosphoethyl)-thiazole + ADP + H+ | cytosol | 2.7.1.50, 2.7.1.1 | thiM | -
HMPK1: Hydroxymethylpyrimidine kinase (ATP) | 4-Amino-5-hydroxymethyl-2-methylpyrimidine + ATP → 4-Amino-2-methyl-5-phosphomethylpyrimidine + ADP + H+ | cytosol | 2.7.1.49, 2.7.1.1 | thiD or thiR | -
ICHORS: Isochorismate synthase | Chorismate ⇌ Isochorismate | cytosol | 5.4.4.2, 4.1.1.1 | menF | -
ICHORT: Isochorismatase | H2O + Isochorismate → 2,3-Dihydro-2,3-dihydroxybenzoate + Pyruvate | cytosol | 3.3.2.1 | entB2 | -
DHBD: 2,3-dihydro-2,3-dihydroxybenzoate dehydrogenase | 2,3-Dihydro-2,3-dihydroxybenzoate + NAD+ ⇌ 2,3-Dihydroxybenzoate + H+ + NADH | cytosol | 1.3.1.28, 1.1.1.1 | phaB | -
LTHRK: L threonine kinase | ATP + L-Threonine → ADP + H+ + L-Threonine O-3-phosphate | cytosol | 2.7.1.177, 2.7.1.1 | - | -
THRPDC: L threonine phosphate decarboxylase | H+ + L-Threonine O-3-phosphate → D-1-Aminopropan-2-ol O-phosphate + CO2 | cytosol | 4.1.1.81, 4.1.1.1 | cobD | -
MOHMT: 3-methyl-2-oxobutanoate hydroxymethyltransferase | 3-Methyl-2-oxobutanoate + H2O + 5,10-Methylenetetrahydrofolate → 2-Dehydropantoate + 5,6,7,8-Tetrahydrofolate | cytosol | 2.1.2.11, 2.1.1.1 | - | -
DPR: 2-dehydropantoate 2-reductase | 2-Dehydropantoate + H+ + NADPH → NADP+ + (R)-Pantoate | cytosol | 1.1.1.169, 1.1.1.1 | ilvC | -
NADDP: NAD diphosphatase | H2O + NAD+ → AMP + 2 H+ + NMN | cytosol | 3.6.1.22 | ligA or unknown_gene | -
NMNAT: Nicotinamide-nucleotide adenylyltransferase | ATP + H+ + NMN → NAD+ + Diphosphate | cytosol | 2.7.7.1, 2.1.1.1 | nadM | -
NMNDA: Nicotinamide-nucleotide amidase | H2O + NMN → Ammonium + Nicotinate D-ribonucleotide | cytosol | 3.5.1.42 | unknown_gene | -
NADN: NAD nucleosidase | H2O + NAD+ → ADPribose + H+ + Nicotinamide | cytosol | 3.2.2.5 | - | -
NNAM: Nicotinamidase | H2O + Nicotinamide → Nicotinate + Ammonium | cytosol | 3.5.1.19 | entB1 | -
NADS1: NAD synthase (nh3) | ATP + Deamino-NAD+ + Ammonium → AMP + H+ + NAD+ + Diphosphate | cytosol | 6.3.1.5, 4.1.1.1 | nadE1 | -
PDBL_3 | Dihydroxyacetone phosphate + L-Glutamine + D-Ribulose 5-phosphate → L-Glutamate + 3 H2O + H+ + Phosphate + Pyridoxal 5'-phosphate | cytosol | - | pdxS and pdxT | -
PDBL_4 | Dihydroxyacetone phosphate + L-Glutamine + Alpha-D-Ribose 5-phosphate → L-Glutamate + 3 H2O + H+ + Phosphate + Pyridoxal 5'-phosphate | cytosol | - | pdxS and pdxT | -
RNMK: Ribosylnicotinamide kinase | ATP + N Ribosylnicotinamide → ADP + H+ + NMN | cytosol | 2.7.1.22, 2.7.1.1 | - | -
4HTHRK: 4-Hydroxy-L-threonine kinase | 4-Hydroxy-L-threonine + ATP → ADP + H+ + O-Phospho-4-hydroxy-L-threonine | cytosol | 2.7.1.1 | thrB | -
4HTHRS: 4-Hydroxy-L-threonine synthase | H2O + O-Phospho-4-hydroxy-L-threonine → 4-Hydroxy-L-threonine + Phosphate | cytosol | 4.1.1.1 | - | -